A KEGG organism pathway
Organism: Sesamum indicum (sesame) (Eukaryotes > Plants > Eudicots > Sesame family) (part 13 of 13)
Derived from the reference map by orthology, which does not show that the pathway is active here.

## Further reactions
- Typhasterol <=> Castasterone. Typhasterol + NADPH + H+ + Oxygen <=> Castasterone + NADP+ + H2O (R07470, EC 1.14.-.-). Catalysed by typhasterol/6-deoxotyphasterol 2alpha-hydroxylase: 105163106.
- 9-cis-Retinol <=> 9-cis-Retinal. 9-cis-Retinol + NADP+ <=> 9-cis-Retinal + NADPH + H+ (R08383, EC 1.1.1.-). Catalysed by dehydrogenase/reductase SDR family member 4: IBR1; retinol dehydrogenase 12: 105174428.
- N-Acetyl-D-galactosamine <=> N-Acetyl-alpha-D-galactosamine 1-phosphate. N-Acetyl-D-galactosamine + ATP <=> N-Acetyl-alpha-D-galactosamine 1-phosphate + ADP (R08967, EC 2.7.1.157). Catalysed by N-acetylgalactosamine kinase: 105156834, 105178872.
- 7(1)-Hydroxychlorophyll a <=> Chlorophyll b. 7(1)-Hydroxychlorophyll a + NAD+ <=> Chlorophyll b + NADH + H+ (R09069, EC 1.1.1.294). Catalysed by chlorophyll(ide) b reductase: NOL, NYC1.
- Chlorophyll b <=> Chlorophyllide b. Chlorophyllide b + Phytyl diphosphate <=> Chlorophyll b + Diphosphate (R09067, EC 2.5.1.62). Catalysed by chlorophyll/bacteriochlorophyll a synthase: G4.
- Chlorophyll b <=> Chlorophyllide b. Chlorophyll b + H2O <=> Chlorophyllide b + Phytol (R09068, EC 3.1.1.14). Catalysed by chlorophyllase: LOC105163609, LOC105171067, CLH2.
- 7(1)-Hydroxychlorophyll a <=> Chlorophyll b. 7(1)-Hydroxychlorophyll a + NADP+ <=> Chlorophyll b + NADPH + H+ (R09070, EC 1.1.1.294). Catalysed by chlorophyll(ide) b reductase: NOL, NYC1.
- 7(1)-Hydroxychlorophyll a <=> Chlorophyll a. 7(1)-Hydroxychlorophyll a + 2 Reduced ferredoxin + 2 H+ <=> Chlorophyll a + 2 Oxidized ferredoxin + H2O (R09071, EC 1.17.7.2). Catalysed by 7-hydroxymethyl chlorophyll a reductase: HCAR (105171835).
- Links Long-chain acyl-CoA and CoA. Long-chain acyl-CoA + H2O <=> Long-chain fatty acid + CoA (R09450, EC 3.1.2.2). Catalysed by acyl-coenzyme A thioesterase 1/2/4: 105173170.
- Leukotriene C4 <=> Leukotriene D4. Leukotriene C4 + H2O <=> Leukotriene D4 + L-Glutamate (R09875, EC 3.4.19.14). Catalysed by gamma-glutamyltranspeptidase / glutathione hydrolase / leukotriene-C4 hydrolase: 105157387, 105157388, 105171242, 105173574.
- Linamarin <=> Acetone cyanohydrin. Linamarin + H2O <=> Acetone cyanohydrin + beta-D-Glucose (R10040, EC 3.2.1.21). Catalysed by beta-glucosidase: BGLU40, BGLU41; beta-glucosidase: 105161676, 105163879, 105164008, 105168898, 105170098, 105170099, 105170243, 105170244, 105170959, 105173942, 105173943, 105173945, 105178753, 105179433, 110012609; beta-glucosidase: 105166691, 105177022, 105177023, 105177024, 105177085.
- Very-long-chain (3R)-3-hydroxyacyl-CoA <=> Very-long-chain 3-oxoacyl-CoA. Very-long-chain (3R)-3-hydroxyacyl-CoA + NADP+ <=> Very-long-chain 3-oxoacyl-CoA + NADPH + H+ (R10826, EC 1.1.1.330). Catalysed by 17beta-estradiol 17-dehydrogenase / very-long-chain 3-oxoacyl-CoA reductase: KCR2, 105176291, 105177370.
- Very-long-chain (3R)-3-hydroxyacyl-CoA <=> Very-long-chain trans-2,3-dehydroacyl-CoA. Very-long-chain (3R)-3-hydroxyacyl-CoA <=> Very-long-chain trans-2,3-dehydroacyl-CoA + H2O (R10827, EC 4.2.1.134). Catalysed by very-long-chain (3R)-3-hydroxyacyl-CoA dehydratase: PAS2 (105169658), 105170380, 105176449.
- 1-Phosphatidyl-1D-myo-inositol 3,5-bisphosphate <=> 1-Phosphatidyl-1D-myo-inositol 5-phosphate. 1-Phosphatidyl-1D-myo-inositol 3,5-bisphosphate + H2O <=> 1-Phosphatidyl-1D-myo-inositol 5-phosphate + Orthophosphate (R10928, EC 3.1.3.95). Catalysed by myotubularin-related protein 1/2: 105179696.
- (S)-2-Aminobutanoate <=> 2-Oxobutanoate. (S)-2-Aminobutanoate + 2-Oxoglutarate <=> 2-Oxobutanoate + L-Glutamate (R10991, EC 2.6.1.42). Catalysed by branched-chain amino acid aminotransferase: 105155643, 105161322, 105162194.
- (S)-2-Aminobutanoate <=> 2-Oxobutanoate. L-Alanine + 2-Oxobutanoate <=> Pyruvate + (S)-2-Aminobutanoate (R10992, EC 2.6.1.44). Catalysed by alanine-glyoxylate transaminase / (R)-3-amino-2-methylpropionate-pyruvate transaminase: 105163930, 105163983, AGT2, PYD4, 105176497.
- (S)-2-Aminobutanoate <=> gamma-L-Glutamyl-L-2-aminobutyrate. ATP + L-Glutamate + (S)-2-Aminobutanoate <=> ADP + Orthophosphate + gamma-L-Glutamyl-L-2-aminobutyrate (R10993, EC 6.3.2.2). Catalysed by glutamate---cysteine ligase: 105157843, 105164094.
- gamma-L-Glutamyl-L-2-aminobutyrate <=> Ophthalmate. ATP + gamma-L-Glutamyl-L-2-aminobutyrate + Glycine <=> ADP + Orthophosphate + Ophthalmate (R10994, EC 6.3.2.3). Catalysed by glutathione synthase: GSH2.
- 1-Phosphatidyl-1D-myo-inositol 3,5-bisphosphate <=> 1-Phosphatidyl-1D-myo-inositol 3-phosphate. 1-Phosphatidyl-1D-myo-inositol 3,5-bisphosphate + H2O <=> 1-Phosphatidyl-1D-myo-inositol 3-phosphate + Orthophosphate (R12124, EC 3.1.3.-). Catalysed by phosphatidylinositol 3,5-bisphosphate 5-phosphatase: 105157870, 105161964, 105173725, ATSAC1 (105175583).
- (R)-3-(3,4-Dihydroxyphenyl)lactate <=> 3-(3,4-Dihydroxyphenyl)pyruvate. (R)-3-(3,4-Dihydroxyphenyl)lactate + NADP+ <=> 3-(3,4-Dihydroxyphenyl)pyruvate + NADPH + H+ (R12252, EC 1.1.1.237). Catalysed by hydroxyphenylpyruvate reductase: 105157644.
- Polyprenol <=> Dolichol. Dolichol + NADP+ <=> Polyprenol + NADPH + H+ (R12299, EC 1.3.1.94). Catalysed by 3-oxo-5-alpha-steroid 4-dehydrogenase 3 / polyprenol reductase: 105169751.
- Dolichol <=> Dolichyl phosphate. CTP + Dolichol <=> CDP + Dolichyl phosphate (R01018, EC 2.7.1.108). Catalysed by dolichol kinase: 105170815.
- Dolichal <=> ditrans,polycis-Polyprenal. Dolichal + NADP+ <=> ditrans,polycis-Polyprenal + NADPH + H+ (R13444, EC 1.3.1.94). Catalysed by 3-oxo-5-alpha-steroid 4-dehydrogenase 3 / polyprenol reductase: 105169751.
- C22972 <=> C22966 + Hexadecanoic acid. C22972 + H2O <=> C22966 + Hexadecanoic acid (R12687, EC 3.-.-.-). Catalysed by GPI inositol-deacylase: 105177380.
- C22966 <=> C22967. C22966 + H2O <=> C22967 + Unsaturated fatty acid (R13395, EC 3.1.1.-). Catalysed by post-GPI attachment to proteins factor 3: 105160524, 105166104, 105176515.
- Daidzin <=> Daidzein. Daidzin + H2O <=> Daidzein + beta-D-Glucose (R13051, EC 3.2.1.21). Catalysed by beta-glucosidase: 105161676, 105163879, 105164008, 105168898, 105170098, 105170099, 105170243, 105170244, 105170959, 105173942, 105173943, 105173945, 105178753, 105179433, 110012609; beta-glucosidase: 105166691, 105177022, 105177023, 105177024, 105177085.
- Acyl-[acyl-carrier protein] + Malonyl-[acyl-carrier protein] <=> 3-Oxoacyl-[acyl-carrier protein] + CO2 + Acyl-carrier protein (R02768, EC 2.3.1.179). Catalysed by 3-oxoacyl-[acyl-carrier-protein] synthase II: 105157825, 105161111, 105161953, 105165117, 105167301, 105173713, 105175693.

## Other genes on the map
- 105168485: cytochrome b-c1 complex subunit Rieske-4, mitochondrial-like [K00411; EC 7.1.1.8]
- 105175454: cytochrome b-c1 complex subunit Rieske-4, mitochondrial-like [K00411; EC 7.1.1.8]
- 105157545: cytochrome c1-2, heme protein, mitochondrial-like [K00413]
- 105164263: cytochrome c1-2, heme protein, mitochondrial-like [K00413]
- 105176271: cytochrome c1-2, heme protein, mitochondrial [K00413]
- 105177398: cytochrome c1-2, heme protein, mitochondrial [K00413]
- 105169182: cytochrome b-c1 complex subunit 6 [K00416]
- 105164831: cytochrome b-c1 complex subunit 7 [K00417]
- 105167513: cytochrome b-c1 complex subunit 7 [K00417]
- 105170013: cytochrome b-c1 complex subunit 9 [K00419]
- 105155707: plasma membrane ATPase 4 [K01535; EC 7.1.2.1]
- 105157115: LOW QUALITY PROTEIN: plasma membrane ATPase 3 [K01535; EC 7.1.2.1]
- 105162305: ATPase 8, plasma membrane-type isoform X1 [K01535; EC 7.1.2.1]
- 105162838: plasma membrane ATPase 4 isoform X2 [K01535; EC 7.1.2.1]
- 105164362: plasma membrane ATPase 1-like [K01535; EC 7.1.2.1]
- 105164940: plasma membrane ATPase 4-like [K01535; EC 7.1.2.1]
- 105164985: plasma membrane ATPase 4 isoform X1 [K01535; EC 7.1.2.1]
- 105165589: plasma membrane ATPase 2-like isoform X1 [K01535; EC 7.1.2.1]
- 105166384: ATPase 8, plasma membrane-type-like [K01535; EC 7.1.2.1]
- 105166385: ATPase 8, plasma membrane-type isoform X2 [K01535; EC 7.1.2.1]
- 105166386: ATPase 8, plasma membrane-type-like [K01535; EC 7.1.2.1]
- 105166387: ATPase 8, plasma membrane-type-like isoform X2 [K01535; EC 7.1.2.1]
- 105166388: ATPase 8, plasma membrane-type-like [K01535; EC 7.1.2.1]
- 105168759: plasma membrane ATPase 3 [K01535; EC 7.1.2.1]
- 105170503: plasma membrane ATPase 1 [K01535; EC 7.1.2.1]
- 105177206: plasma membrane ATPase 1 [K01535; EC 7.1.2.1]
- atpI (11452385): ATP synthase CF0 A subunit [K02108]
- PDE334 (105165029): ATP synthase subunit b', chloroplastic [K02109]
- 105179842: LOW QUALITY PROTEIN: uncharacterized protein LOC105179842 [K02109]
- atpF (11452383): ATP synthase CF0 B subunit [K02109]
- atpH (11452384): ATP synthase CF0 C subunit [K02110]
- atpA (11452382): ATP synthase CF1 alpha subunit [K02111; EC 7.1.2.2, 7.2.2.1]
- atpB (11452418): ATP synthase CF1 beta subunit [K02112; EC 7.1.2.2, 7.2.2.1]
- 105158931: ATP synthase delta chain, chloroplastic-like [K02113]
- 105165945: ATP synthase delta chain, chloroplastic [K02113]
- 105173971: uncharacterized protein LOC105173971 [K02113]
- atpE (11452417): ATP synthase CF1 epsilon subunit [K02114]
- 105167988: ATP synthase gamma chain, chloroplastic-like [K02115]
- ATPC1 (105175342): ATP synthase gamma chain, chloroplastic [K02115]
- 105176686: ATP synthase gamma chain, chloroplastic-like [K02115]
- LOC105155288 (105155288): uncharacterized protein LOC105155288 [K02126]
- 105179845: uncharacterized protein LOC105179845 [K02132]
- LOC105156282 (105156282): ATP synthase subunit beta, mitochondrial-like [K02133; EC 7.1.2.2]
- LOC105160332 (105160332): ATP synthase subunit beta, mitochondrial [K02133; EC 7.1.2.2]
- LOC105160770 (105160770): ATP synthase subunit delta', mitochondrial-like isoform X1 [K02134]
- LOC105166950 (105166950): ATP synthase subunit delta', mitochondrial-like [K02134]
- LOC105167447 (105167447): ATP synthase subunit delta', mitochondrial-like [K02134]
- 105157906: ATP synthase subunit epsilon, mitochondrial [K02135]
- LOC105158009 (105158009): ATP synthase subunit gamma, mitochondrial [K02136]
- LOC105168864 (105168864): ATP synthase subunit gamma, mitochondrial isoform X1 [K02136]
- 105169063: ATP synthase subunit O, mitochondrial-like [K02137]
- 105173464: ATP synthase subunit O, mitochondrial [K02137]
- LOC105170692 (105170692): ATP synthase subunit d, mitochondrial [K02138]
- LOC105178157 (105178157): ATP synthase subunit d, mitochondrial [K02138]
- 105161817: uncharacterized protein LOC105161817 [K02140]
- 105164683: uncharacterized protein LOC105164683 [K02140]
- 105173587: uncharacterized protein LOC105173587 [K02140]
- 105173589: uncharacterized protein LOC105173589 [K02140]
- 105161187: V-type proton ATPase subunit H-like [K02144]
- 105166885: V-type proton ATPase subunit H-like [K02144]
- 105157931: V-type proton ATPase catalytic subunit A [K02145; EC 7.1.2.2]
- 105157932: V-type proton ATPase catalytic subunit A [K02145; EC 7.1.2.2]
- 105167671: V-type proton ATPase subunit d1-like [K02146]
- 105177219: V-type proton ATPase subunit d2 [K02146]
- 105169810: V-type proton ATPase subunit B1 [K02147]
- 105173017: V-type proton ATPase subunit B 2 [K02147]
- 105158179: V-type proton ATPase subunit C-like [K02148]
- 105165903: V-type proton ATPase subunit C-like [K02148]
- 105164314: V-type proton ATPase subunit D-like [K02149]
- 105174618: V-type proton ATPase subunit D [K02149]
- LOC105161496 (105161496): V-type proton ATPase subunit E2 [K02150]
- LOC105170050 (105170050): V-type proton ATPase subunit E [K02150]
- LOC105171024 (105171024): V-type proton ATPase subunit E [K02150]
- 105163329: V-type proton ATPase subunit F [K02151]
- 105166628: V-type proton ATPase subunit G 1 [K02152]
- 105174174: V-type proton ATPase subunit G 1 [K02152]
- 105175616: V-type proton ATPase subunit G-like [K02152]
- 105179706: V-type proton ATPase subunit G 1-like [K02152]
- 105174920: V-type proton ATPase subunit e1 [K02153]
- 105176649: V-type proton ATPase subunit e1 [K02153]
- 105166105: V-type proton ATPase subunit a3 [K02154]
- 105169682: V-type proton ATPase subunit a3 [K02154]
- 105170339: V-type proton ATPase subunit a1 isoform X2 [K02154]
- VHA-A1 (105170684): V-type proton ATPase subunit a1 isoform X1 [K02154]
- 105172914: V-type proton ATPase subunit a3 [K02154]
- 105159324: V-type proton ATPase 16 kDa proteolipid subunit [K02155]
- 105166075: V-type proton ATPase 16 kDa proteolipid subunit isoform X2 [K02155]
- 105169708: V-type proton ATPase 16 kDa proteolipid subunit-like [K02155]
- 105172934: V-type proton ATPase 16 kDa proteolipid subunit [K02155]
- 110011456: uncharacterized protein LOC110011456 [K02256; EC 7.1.1.9]
- 105167772: cytochrome c oxidase assembly protein COX11, mitochondrial isoform X1 [K02258]
- COX17 (105165386): cytochrome c oxidase copper chaperone 1 [K02260]
- 105177001: cytochrome c oxidase copper chaperone 2 [K02260]
- 105179430: LOW QUALITY PROTEIN: uncharacterized protein LOC105179430 [K02261]
- LOC105179843 (105179843): uncharacterized protein LOC105179843 [K02262]
- 105157541: cytochrome c oxidase subunit 5b-1, mitochondrial [K02265]
- 105164268: cytochrome c oxidase subunit 5b-1, mitochondrial [K02265]
- 105158566: cytochrome c oxidase subunit 6a, mitochondrial [K02266]
- 105177858: cytochrome c oxidase subunit 6a, mitochondrial [K02266]
- 105155639: cytochrome c oxidase subunit 6b-2 [K02267]
- COX6B (105158974): cytochrome c oxidase subunit 6b-1 [K02267]
- 105162878: cytochrome c oxidase subunit 6b-2 [K02267]
- petA (11452424): cytochrome f [K02634]
- petB (11452443): cytochrome b6 [K02635]
- petD (11452444): cytochrome b6/f complex subunit IV [K02637]
- 105159371: plastocyanin-like [K02638]
- PETE1 (105165956): plastocyanin [K02638]
- FDC1 (105156999): uncharacterized protein LOC105156999 [K02639]
- 105161072: ferredoxin, root R-B2-like [K02639]
- FDC2 (105164387): uncharacterized protein LOC105164387 [K02639]
- 105170016: ferredoxin, root R-B1-like [K02639]
- 105171043: ferredoxin, root R-B1-like [K02639]
- 105172550: LOW QUALITY PROTEIN: ferredoxin-like [K02639]
- 105172552: LOW QUALITY PROTEIN: ferredoxin-like [K02639]
- petG (11452430): cytochrome b6/f complex subunit V [K02640]
- 105167261: ferredoxin--NADP reductase, root-type isozyme, chloroplastic [K02641; EC 1.18.1.2]
- 105175792: ferredoxin--NADP reductase, root-type isozyme, chloroplastic-like [K02641; EC 1.18.1.2]
- 105178160: ferredoxin--NADP reductase, leaf-type isozyme, chloroplastic [K02641; EC 1.18.1.2]
- 105156989: photosystem I reaction center subunit II, chloroplastic-like [K02692]
- 105171354: photosystem I reaction center subunit II, chloroplastic-like [K02692]
- 105163484: photosystem I reaction center subunit IV B, chloroplastic [K02693]
- 105165695: photosystem I reaction center subunit IV A, chloroplastic [K02693]
- PSAF (105167240): photosystem I reaction center subunit III, chloroplastic [K02694]
- 105157643: photosystem I reaction center subunit VI, chloroplastic-like [K02695]
- 105163925: photosystem I reaction center subunit VI, chloroplastic-like [K02695]
- psaI (11452421): PSI reaction center subunit VIII [K02696]
- psaJ (11452433): PSI reaction centre subunit IX [K02697]
- PSAK (105175776): photosystem I reaction center subunit psaK, chloroplastic [K02698]
- PSAL (105163786): photosystem I reaction center subunit XI, chloroplastic [K02699]
- PSAN (105178077): photosystem I reaction center subunit N, chloroplastic [K02701]
- psbB (11452439): photosystem II 47 kDa protein [K02704]
- psbC (11452398): photosystem II 44 kDa protein [K02705]
- psbE (11452428): photosystem II protein V [K02707]
- psbF (11452427): photosystem II protein VI [K02708]
- psbH (11452442): photosystem II protein H [K02709]
- psbI (11452513): photosystem II protein I [K02710]
- psbJ (11452425): photosystem II protein J [K02711]
- psbK (11452512): photosystem II protein K [K02712]
- psbL (11452426): photosystem II protein L [K02713]
- psbM (11452392): PSII M protein [K02714]
- 105167477: oxygen-evolving enhancer protein 1, chloroplastic-like [K02716]
- 105177713: oxygen-evolving enhancer protein 1, chloroplastic [K02716]
- PPL1 (105158046): psbP-like protein 1, chloroplastic [K02717]
- 105167423: oxygen-evolving enhancer protein 2-1, chloroplastic-like [K02717]
- 105178664: LOW QUALITY PROTEIN: oxygen-evolving enhancer protein 2, chloroplastic-like [K02717]
- psbT (11452440): photosystem II protein T [K02718]
- PSBW (105163376): photosystem II reaction center W protein, chloroplastic [K02721]
- 105165330: photosystem II reaction center W protein, chloroplastic-like [K02721]
- 105156667: photosystem II core complex proteins psbY, chloroplastic [K02723]
- 105168347: photosystem II core complex proteins psbY, chloroplastic [K02723]
- psbZ (11452400): photosystem II protein Z [K02724]
- PSBR (105176534): photosystem II 10 kDa polypeptide, chloroplastic [K03541]
- NPQ4 (105159464): photosystem II 22 kDa protein, chloroplastic [K03542]
- 105157553: V-type proton ATPase subunit c''2 [K03661]
- 105164181: V-type proton ATPase subunit c''2-like isoform X1 [K03661]
- petN (11452391): cytochrome b6/f complex subunit VIII [K03689]
- 105167379: external alternative NAD(P)H-ubiquinone oxidoreductase B4, mitochondrial [K03885; EC 1.6.5.9]
- 105167380: external alternative NAD(P)H-ubiquinone oxidoreductase B1, mitochondrial [K03885; EC 1.6.5.9]
- 105167933: external alternative NAD(P)H-ubiquinone oxidoreductase B2, mitochondrial [K03885; EC 1.6.5.9]
- 105167935: external alternative NAD(P)H-ubiquinone oxidoreductase B2, mitochondrial-like [K03885; EC 1.6.5.9]
- 105171018: internal alternative NAD(P)H-ubiquinone oxidoreductase A1, mitochondrial isoform X1 [K03885; EC 1.6.5.9]
- NDB2 (105175457): external alternative NAD(P)H-ubiquinone oxidoreductase B2, mitochondrial [K03885; EC 1.6.5.9]
- 105175488: internal alternative NAD(P)H-ubiquinone oxidoreductase A2, mitochondrial [K03885; EC 1.6.5.9]
- 105178546: external alternative NAD(P)H-ubiquinone oxidoreductase B1, mitochondrial-like [K03885; EC 1.6.5.9]
- 105177829: NADH dehydrogenase [ubiquinone] iron-sulfur protein 4, mitochondrial-like [K03937]
- 105177831: NADH dehydrogenase [ubiquinone] iron-sulfur protein 4, mitochondrial-like [K03937]
- 105179659: NADH dehydrogenase [ubiquinone] iron-sulfur protein 4, mitochondrial-like [K03937]
- 105163132: NADH dehydrogenase [ubiquinone] iron-sulfur protein 5-B-like [K03938]
- 105165225: NADH dehydrogenase [ubiquinone] iron-sulfur protein 5-B-like [K03938]
- 105160220: NADH dehydrogenase [ubiquinone] iron-sulfur protein 6, mitochondrial [K03939]
- 105166822: NADH dehydrogenase [ubiquinone] iron-sulfur protein 6, mitochondrial [K03939]
- 105161495: NADH dehydrogenase [ubiquinone] 1 alpha subcomplex subunit 1 [K03945]
- 105170391: NADH dehydrogenase [ubiquinone] 1 alpha subcomplex subunit 2 [K03946]
- 105170643: NADH dehydrogenase [ubiquinone] 1 alpha subcomplex subunit 2 [K03946]
- 105160421: probable NADH dehydrogenase [ubiquinone] 1 alpha subcomplex subunit 5, mitochondrial [K03949]
- 105166710: probable NADH dehydrogenase [ubiquinone] 1 alpha subcomplex subunit 5, mitochondrial [K03949]
- 105172193: NADH dehydrogenase [ubiquinone] 1 alpha subcomplex subunit 6 [K03950]
- 105161137: NADH dehydrogenase [ubiquinone] 1 alpha subcomplex subunit 8-B-like isoform X2 [K03952]
- 105180121: NADH dehydrogenase [ubiquinone] 1 alpha subcomplex subunit 8-B-like [K03952]
- 105180129: NADH dehydrogenase [ubiquinone] 1 alpha subcomplex subunit 8-B-like [K03952]
- 105163470: NADH dehydrogenase [ubiquinone] 1 alpha subcomplex subunit 9, mitochondrial [K03953]
- MTACP2 (105166870): acyl carrier protein 2, mitochondrial [K03955]
- 105167376: acyl carrier protein 1, mitochondrial-like [K03955]
- MTACP3 (105168049): acyl carrier protein 3, mitochondrial [K03955]
- MTACP-1 (105173445): acyl carrier protein 1, mitochondrial [K03955]
- 105156151: NADH dehydrogenase [ubiquinone] 1 beta subcomplex subunit 7 [K03963]
- 105169703: NADH dehydrogenase [ubiquinone] 1 beta subcomplex subunit 9-like [K03965]
- 105172930: NADH dehydrogenase [ubiquinone] 1 beta subcomplex subunit 9-like [K03965]
- 105158038: NADH dehydrogenase [ubiquinone] 1 beta subcomplex subunit 10-B-like [K03966]
- 105176340: glycosylphosphatidylinositol anchor attachment 1 protein [K05289]
- LOC105176834 (105176834): putative GPI-anchor transamidase [K05290]
- 105177114: GPI transamidase component PIG-S [K05291]
- 105170147: GPI transamidase component PIG-T [K05292]
- 105157484: phosphatidylinositol glycan anchor biosynthesis class U protein [K05293]
- 105169071: cytochrome c-like [K08738]
- 105172511: cytochrome c-like [K08738]
- CYTC-2 (105175025): cytochrome c [K08738]
- PNSL2 (105156527): photosynthetic NDH subunit of lumenal location 2, chloroplastic [K08901]
- PNSL3 (105174812): photosynthetic NDH subunit of lumenal location 3, chloroplastic [K08901]
- 105175388: oxygen-evolving enhancer protein 3, chloroplastic [K08901]
- PSB27 (105173660): photosystem II repair protein PSB27-H1, chloroplastic [K08902]
- PSB28 (105163467): photosystem II reaction center PSB28 protein, chloroplastic [K08903]
- PSAG (105175035): photosystem I reaction center subunit V, chloroplastic [K08905]
- CYTC6A (105175868): cytochrome c6, chloroplastic isoform X1 [K08906]
- LHCA1 (105161112): chlorophyll a-b binding protein 6, chloroplastic [K08907]
- LHCA2 (105168418): chlorophyll a-b binding protein, chloroplastic [K08908]
- LHCA6 (105173703): photosystem I chlorophyll a/b-binding protein 6, chloroplastic [K08908]
- LHCA3 (105165532): chlorophyll a-b binding protein 8, chloroplastic [K08909]
- 105176865: chlorophyll a-b binding protein 8, chloroplastic [K08909]
- LHCA4 (105168785): chlorophyll a-b binding protein 4, chloroplastic [K08910]
- LHCA5 (105166252): photosystem I chlorophyll a/b-binding protein 5, chloroplastic [K08911]
- 105167309: chlorophyll a-b binding protein 21, chloroplastic-like [K08912]
- 105175684: chlorophyll a-b binding protein 21, chloroplastic [K08912]
- 105175685: chlorophyll a-b binding protein 21, chloroplastic-like [K08912]
- 105178756: chlorophyll a-b binding protein 5, chloroplastic [K08913]
- LHCB3 (105174772): chlorophyll a-b binding protein 13, chloroplastic [K08914]
- 105177037: chlorophyll a-b binding protein 13, chloroplastic [K08914]
- LHCB4.1 (105174728): chlorophyll a-b binding protein CP29.1, chloroplastic [K08915]
- LHCB5 (105174630): chlorophyll a-b binding protein CP26, chloroplastic [K08916]
- 105169208: chlorophyll a-b binding protein CP24 10A, chloroplastic [K08917]
- 105172598: chlorophyll a-b binding protein CP24 10A, chloroplastic-like [K08917]
- FAD2 (105159686): delta(12)-fatty-acid desaturase FAD2 [K10256; EC 1.14.19.6, 1.14.19.22]
- FAD2 (105163532): omega-6 fatty acid desaturase, endoplasmic reticulum isozyme 2 isoform X1 [K10256; EC 1.14.19.6, 1.14.19.22]
- 105160223: probable NADH dehydrogenase [ubiquinone] 1 alpha subcomplex subunit 12 isoform X1 [K11352]
- LOC105158632 (105158632): NADH dehydrogenase [ubiquinone] 1 alpha subcomplex subunit 13-B-like [K11353]
- LOC105171837 (105171837): NADH dehydrogenase [ubiquinone] 1 alpha subcomplex subunit 13-B [K11353]
- 105158852: chlorophyll a-b binding protein of LHCII type 1 isoform X1 [K14172]
- PSAO (105170042): photosystem I subunit O [K14332]
- 105159546: alpha-(1,4)-fucosyltransferase [K14412; EC 2.4.1.65]
- FUT13 (105175757): alpha-(1,4)-fucosyltransferase [K14412; EC 2.4.1.65]
- GALT1 (105159970): beta-1,3-galactosyltransferase GALT1 [K14413; EC 2.4.1.-]
- LOC105156433 (105156433): probable isoprenylcysteine alpha-carbonyl methylesterase ICMEL2 isoform X1 [K15889; EC 3.1.1.-]
- LOC105177745 (105177745): isoprenylcysteine alpha-carbonyl methylesterase ICME [K15889; EC 3.1.1.-]
- LOC110011225 (110011225): putative membrane-bound O-acyltransferase C24H6.01c [K25162]

Name of this pathway: Metabolic pathways - Sesamum indicum (sesame)
KEGG pathway sind01100

## Modules complete in this genome
- Lysine biosynthesis, DAP aminotransferase pathway, aspartate => lysine (M00527)
- Tocopherol/tocotorienol biosynthesis, homogentisate + phytyl/geranylgeranyl-PP => tocopherol/tocotorienol (M00112)
- Jasmonic acid biosynthesis (M00113)
- Valine/isoleucine biosynthesis, pyruvate => valine / 2-oxobutanoate => isoleucine (M00019)
- Serine biosynthesis, glycerate-3P => serine (M00020)
- Cysteine biosynthesis, serine => cysteine (M00021)
- Shikimate pathway, phosphoenolpyruvate + erythrose-4P => chorismate (M00022)
- Tryptophan biosynthesis, chorismate => tryptophan (M00023)
- GABA (gamma-Aminobutyrate) shunt (M00027)
- Riboflavin biosynthesis, plants and bacteria, GTP => riboflavin/FMN/FAD (M00125)
- Ethylene biosynthesis, methionine => ethylene (M00368)
- C10-C20 isoprenoid biosynthesis, bacteria (M00364)
- C10-C20 isoprenoid biosynthesis, plants (M00366)
- Histidine biosynthesis, PRPP => histidine (M00026)
- Ornithine biosynthesis, glutamate => ornithine (M00028)
- Pyrimidine degradation, uracil => beta-alanine, thymine => 3-aminoisobutanoate (M00046)
- De novo purine biosynthesis, PRPP + glutamine => IMP (M00048)
- Adenine ribonucleotide biosynthesis, IMP => ADP,ATP (M00049)
- Guanine ribonucleotide biosynthesis, IMP => GDP,GTP (M00050)
- Pyrimidine ribonucleotide biosynthesis, UMP => UDP/UTP,CDP/CTP (M00052)
- Inositol phosphate metabolism, Ins(1,3,4)P3 => phytate (M00132)
- Polyamine biosynthesis, arginine => ornithine => putrescine (M00134)
- Deoxyribonucleotide biosynthesis, ADP/GDP/CDP/UDP => dATP/dGTP/dCTP/dUTP (M00053)
- Methionine salvage pathway (M00034)
- Leucine degradation, leucine => acetoacetate + acetyl-CoA (M00036)
- Tyrosine biosynthesis, chorismate => arogenate => tyrosine (M00040)
- beta-Oxidation, acyl-CoA synthesis (M00086)
- Flavanone biosynthesis, phenylalanine => naringenin (M00137)
- Flavonoid biosynthesis, naringenin => pelargonidin (M00138)
- N-glycan precursor biosynthesis (M00055)
- Monolignol biosynthesis, phenylalanine/tyrosine => monolignol (M00039)
- Tyrosine degradation, tyrosine => homogentisate (M00044)
- Castasterone biosynthesis, plants, campesterol => castasterone (M00371)
- NAD(P)H:quinone oxidoreductase, chloroplasts and cyanobacteria (M00145)
- Citrate cycle, first carbon oxidation, oxaloacetate => 2-oxoglutarate (M00010)
- Glyoxylate cycle (M00012)
- Glycolysis, core module involving three-carbon compounds (M00002)
- Gluconeogenesis, oxaloacetate => fructose-6P (M00003)
- Pentose phosphate pathway (Pentose phosphate cycle) (M00004)
- PRPP biosynthesis, ribose-5P => PRPP (M00005)
- Pentose phosphate pathway, oxidative phase, glucose-6P => ribulose-5P (M00006)
- Glycolysis (Embden-Meyerhof pathway), glucose => pyruvate (M00001)
- Abscisic acid biosynthesis, plants, 9'-cis-neoxanthin/9-cis-violaxanthin => abscisic acid (M00372)
- Ascorbate biosynthesis, plants, fructose-6P => ascorbate (M00114)
- NAD biosynthesis, aspartate => quinolinate => NAD (M00115)
- Glutathione biosynthesis, glutamate => glutathione (M00118)
- Fatty acid elongation in endoplasmic reticulum (M00415)
- Pentose phosphate pathway, non-oxidative phase, fructose-6P => ribose-5P (M00007)
- Proline biosynthesis, glutamate => proline (M00015)
- Threonine biosynthesis, aspartate => homoserine => threonine (M00018)
- Coenzyme A biosynthesis, pantothenate => CoA (M00120)
- Heme biosynthesis, plants and bacteria, glutamate => heme (M00121)
- Biotin biosynthesis, pimeloyl-ACP/CoA => biotin (M00123)
- C5 isoprenoid biosynthesis, mevalonate pathway (M00095)
- C5 isoprenoid biosynthesis, non-mevalonate pathway (M00096)
- Lycopene biosynthesis, geranylgeranyl-PP => lycopene (M00097)
- Acylglycerol degradation (M00098)
- Sphingosine biosynthesis (M00099)
- Sphingosine degradation (M00100)
- C4-dicarboxylic acid cycle, phosphoenolpyruvate carboxykinase type (M00170)
- C4-dicarboxylic acid cycle, NAD - malic enzyme type (M00171)
- C4-dicarboxylic acid cycle, NADP - malic enzyme type (M00172)
- UDP-Glc biosynthesis, Glc => UDP-Glc (M00549)
- Betaine biosynthesis, choline => betaine (M00555)
- Glycine cleavage system (M00621)
- Assimilatory nitrate reduction, nitrate => ammonia (M00531)
- Photorespiration (M00532)
- N-glycosylation by oligosaccharyltransferase (M00072)
- N-glycan precursor trimming (M00073)
- Isoleucine biosynthesis, threonine => 2-oxobutanoate => isoleucine (M00570)
- F-type ATPase, prokaryotes and chloroplasts (M00157)
- Leucine biosynthesis, 2-oxoisovalerate => 2-oxoisocaproate (M00432)
- Pectin degradation (M00081)
- Fatty acid biosynthesis, initiation (M00082)
- Fatty acid biosynthesis, elongation (M00083)
- Photosystem II (M00161)
- CAM (Crassulacean acid metabolism), dark (M00168)
- Pyruvate oxidation, pyruvate => acetyl-CoA (M00307)
- beta-Oxidation (M00087)
- Triacylglycerol biosynthesis (M00089)
- Phosphatidylethanolamine (PE) biosynthesis, ethanolamine => PE (M00092)
- Ceramide biosynthesis (M00094)
- Photosystem I (M00163)
- Reductive pentose phosphate cycle (Calvin cycle) (M00165)
- CAM (Crassulacean acid metabolism), light (M00169)
- Arginine biosynthesis, ornithine => arginine (M00844)
- Glycogen biosynthesis, glucose-1P => glycogen/starch (M00854)
- Lipoic acid biosynthesis, plants and bacteria, octanoyl-ACP => dihydrolipoyl-E2/H (M00881)
- Lipoic acid biosynthesis, eukaryotes, octanoyl-ACP => dihydrolipoyl-H (M00882)
- Molybdenum cofactor biosynthesis, GTP => molybdenum cofactor (M00880)
- UDP-GlcNAc biosynthesis, eukaryotes, Fru-6P => UDP-GlcNAc (M00892)
- Phenylalanine biosynthesis, chorismate => arogenate => phenylalanine (M00910)
- Pyrimidine deoxyribonucleotide biosynthesis, UDP => dTTP (M00938)
- Gibberellin A12 biosynthesis, plants, GAPP => GA12 (M00927)
- Proline degradation, proline => glutamate (M00970)
- Proline metabolism (M00972)
- Phytosterol biosynthesis, squalene 2,3-epoxide => campesterol/sitosterol (M00917)
- Phylloquinone biosynthesis, chorismate (+ phytyl-PP) => phylloquinol (M00932)
- Plastoquinone biosynthesis, homogentisate + solanesyl-PP => plastoquinol (M00933)
- Pyridoxal phosphate biosynthesis, R5P + glyceraldehyde-3P + glutamine => pyridoxal-P (M00916)
- Thiamine biosynthesis, plants, AIR (+ NAD+) => TMP/thiamine/TPP (M00897)
- Thiamine salvage pathway, HMP/HET => TMP (M00899)
- Gibberellin A4/A1 biosynthesis, plants, GA12/GA53 => GA4/GA1 (M00928)
- UDP-L-Ara biosynthesis, L-Ala => UDP-L-Ala (M00998)
- GDP-L-Fuc biosynthesis, GDP-Man => GDP-L-Fuc (M01016)
- UDP-Xyl/L-Ara biosynthesis, UDP-Glc => UDP-Xyl => UDP-L-Ala (M00997)
- Lutein biosynthesis, plants, lycopene => lutein (M01040)
- UDP-GlcA/GalA biosynthesis, UDP-Glc => UDP-GlcA => UDP-GalA (M00999)
- Sulfoquinovosyldiacylglycerol (SQDG) biosynthesis, glucose-1P => SQDG (M01048)
- UDP-L-Rha biosynthesis, UDP-Glc => UDP-L-Rha (M01021)
- UDP-GlcA biosynthesis, myo-inositol => GlcA => UDP-GlcA (M00994)
- Xanthophyll cycle (M01046)
- UDP-GlcNAc biosynthesis, GlcNAc => UDP-GlcNAc (M01003)
- GDP-Man biosynthesis, Man => GDP-Man (M01015)
- Assimilatory sulfate reduction, plants, sulfate => H2S (M00987)
- Zeaxanthin biosynthesis, lycopene => beta-carotene => zeaxanthin (M01045)
- GDP-L-Fuc biosynthesis, L-Fuc => GDP-L-Fuc (M01001)
- GDP-Man biosynthesis, Fru-6P => GDP-Man (M01000)
